Cardiolipin Biosynthesis CL(18:1(11Z)/20:4(5Z,8Z,11Z,14Z)/18:1(9Z)/20:4(5Z,8Z,11Z,14Z)) (SMP0094195, PW095216)

Organism: Rattus norvegicus
Category: Metabolite Pathway / Metabolic

Description
Cardiolipin (CL) is an important component of the inner mitochondrial membrane where it constitutes about 20% of the total lipid composition. It is essential for the optimal function of numerous enzymes that are involved in mitochondrial energy metabolism (Wikipedia). Cardiolipin biosynthesis occurs mainly in the mitochondria, but there also exists an alternative synthesis route for CDP-diacylglycerol that takes place in the endoplasmic reticulum. This second route may supplement this pathway. All membrane-localized enzymes are coloured dark green in the image. First, dihydroxyacetone phosphate (or glycerone phosphate) from glycolysis is used by the cytosolic enzyme glycerol-3-phosphate dehydrogenase [NAD(+)] to synthesize sn-glycerol 3-phosphate. Second, the mitochondrial outer membrane enzyme glycerol-3-phosphate acyltransferase esterifies an acyl-group to the sn-1 position of sn-glycerol 3-phosphate to form 1-acyl-sn-glycerol 3-phosphate (lysophosphatidic acid or LPA). Third, the enzyme 1-acyl-sn-glycerol-3-phosphate acyltransferase converts LPA into phosphatidic acid (PA or 1,2-diacyl-sn-glycerol 3-phosphate) by esterifying an acyl-group to the sn-2 position of the glycerol backbone. PA is then transferred to the inner mitochondrial membrane to continue cardiolipin synthesis. Fourth, magnesium-dependent phosphatidate cytidylyltransferase catalyzes the conversion of PA into CDP-diacylglycerol. Fifth, CDP-diacylglycerol--glycerol-3-phosphate 3-phosphatidyltransferase synthesizes phosphatidylglycerophosphate (PGP). Sixth, phosphatidylglycerophosphatase and protein-tyrosine phosphatase dephosphorylates PGP to form phosphatidylglycerol (PG). Last, cardiolipin synthase catalyzes the synthesis of cardiolipin by transferring a phosphatidyl group from a second CDP-diacylglycerol to PG. It requires a divalent metal cation cofactor.

Proteins
Phosphatidate cytidylyltransferase (Cds2, G3V8W2); Phosphatidylglycerophosphatase and protein-tyrosine phosphatase 1 (Ptpmt1, G3V7B6); CDP-diacylglycerol--glycerol-3-phosphate 3-phosphatidyltransferase (Pgs1, D4A5W8); Cardiolipin synthase (CMP-forming) (Crls1, Q5U2V5); Glycerol-3-phosphate dehydrogenase [NAD(+)] (Gpd1l, D3ZAP9); Glycerol-3-phosphate acyltransferase 2, mitochondrial (Gpat2, D3ZI76); 1-acylglycerol-3-phosphate O-acyltransferase 1

Metabolites
Arachidonyl-CoA; CDP-DG(18:1(11Z)/20:4(5Z,8Z,11Z,14Z)); CDP-DG(18:1(9Z)/20:4(5Z,8Z,11Z,14Z)); CL(18:1(11Z)/20:4(5Z,8Z,11Z,14Z)/18:1(9Z)/20:4(5Z,8Z,11Z,14Z)); Coenzyme A; Cytidine monophosphate; Cytidine triphosphate; Dihydroxyacetone phosphate; Glycerol 3-phosphate; Hydrogen Ion; LPA(18:1(11Z)/0:0); NAD; NADH; PA(18:1(11Z)/20:4(5Z,8Z,11Z,14Z)); PG(18:1(11Z)/20:4(5Z,8Z,11Z,14Z)); PGP(18:1(11Z)/20:4(5Z,8Z,11Z,14Z)); Phosphate; Pyrophosphate; Water; cis-Vaccenoyl-CoA

Steps
1. NADH + Dihydroxyacetone phosphate + Hydrogen Ion => NAD + Glycerol 3-phosphate; enzyme: Glycerol-3-phosphate dehydrogenase [NAD(+)], cytoplasmic (Gpd1l)
2. Glycerol 3-phosphate + cis-Vaccenoyl-CoA => Coenzyme A + LPA(18:1(11Z)/0:0); enzyme: Glycerol-3-phosphate acyltransferase 2, mitochondrial (Gpat2)
3. Arachidonyl-CoA + LPA(18:1(11Z)/0:0) => Coenzyme A + PA(18:1(11Z)/20:4(5Z,8Z,11Z,14Z)); enzyme: 1-acylglycerol-3-phosphate O-acyltransferase 1
4. Transport: PA(18:1(11Z)/20:4(5Z,8Z,11Z,14Z)) [Mitochondrial Outer Membrane] => PA(18:1(11Z)/20:4(5Z,8Z,11Z,14Z)) [Mitochondrial Inner Membrane]
5. Cytidine triphosphate + PA(18:1(11Z)/20:4(5Z,8Z,11Z,14Z)) => CDP-DG(18:1(11Z)/20:4(5Z,8Z,11Z,14Z)) + Pyrophosphate; enzyme: Phosphatidate cytidylyltransferase (Cds2); EC 2.7.7.41
6. CDP-DG(18:1(11Z)/20:4(5Z,8Z,11Z,14Z)) + Glycerol 3-phosphate => Cytidine monophosphate + PGP(18:1(11Z)/20:4(5Z,8Z,11Z,14Z)); enzyme: CDP-diacylglycerol--glycerol-3-phosphate 3-phosphatidyltransferase (Pgs1); EC 2.7.8.5
7. Water + PGP(18:1(11Z)/20:4(5Z,8Z,11Z,14Z)) => PG(18:1(11Z)/20:4(5Z,8Z,11Z,14Z)) + Phosphate; enzyme: Phosphatidylglycerophosphatase and protein-tyrosine phosphatase 1 (Ptpmt1)
8. PG(18:1(11Z)/20:4(5Z,8Z,11Z,14Z)) + CDP-DG(18:1(9Z)/20:4(5Z,8Z,11Z,14Z)) => Cytidine monophosphate + CL(18:1(11Z)/20:4(5Z,8Z,11Z,14Z)/18:1(9Z)/20:4(5Z,8Z,11Z,14Z)); enzyme: Cardiolipin synthase (CMP-forming) (Crls1)

Linked pathways
Glycolysis via Dihydroxyacetone phosphate

References
PMID 15057822, PMID 22673903, PMID 15489334, PMID 15632090